146827.6 (emmamglass/ProbioticsAndWomensHealth): Histidine metabolism
Organism: Corynebacterium simulans
16 reactions and 21 genes.
The model file names no subsystems; reactions are grouped by the subsystem or pathway that their identifiers have in BiGG, VMH, KEGG or MetaCyc, so a group may be only a fragment of its pathway.
The model names genes by KEGG entries, such as csp:WM42_0342. These are probably homologs, not this organism's own genes.

1. 4,5-Dihydro-4-oxo-5-imidazolepropanoate hydro-lyase (rxn02085_c), EC 4.2.1.49
   4-Imidazolone-5-propanoate ⇌ Urocanate + H2O  (cytosol)
   Genes: csp:WM42_0342

2. Imidazole acetaldehyde:NAD+ oxidoreductase (rxn32516_c), EC 1.2.1.3
   Imidazole acetaldehyde + H2O + NAD ⇌ 4-Imidazoleacetate + NADH + 2 H+  (cytosol)
   Genes: sld:T261_0279 or bme:BMEII0141

3. 4-imidazolone-5-propanoate amidohydrolase (rxn01642_c), EC 3.5.2.7
   H2O + 4-Imidazolone-5-propanoate → N-Formimino-L-glutamate  (cytosol)
   Genes: csp:WM42_0341

4. N-Formimino-L-glutamate iminohydrolase (rxn01640_c), EC 3.5.3.13
   H2O + N-Formimino-L-glutamate ⇌ N-Formyl-L-glutamate + NH3  (cytosol)
   Genes: mno:Mnod_1040

5. Phosphoribosyladenosine Triphosphate:Pyrophosphate Phosphoribosyltransferase (rxn19213_c), EC 2.4.2.17
   ATP + PRPP → PPi + H+ + Phosphoribosyl-ATP  (cytosol)
   Genes: csp:WM42_0101

6. Phosphoribosyl-Atp Pyrophosphatase (rxn19898_c), EC 3.6.1.31
   Phosphoribosyl-ATP + H2O → Phosphoribosyl-AMP + PPi + 2 H+  (cytosol)
   Genes: csp:WM42_0102 or vff:VITFI_CDS0187

7. 1-(5-phospho-D-ribosyl)-AMP 1,6-hydrolase (rxn30697_c), EC 3.5.4.19
   H2O + Phosphoribosyl-AMP ⇌ phosphoribosylformiminoaicar-phosphate  (cytosol)
   Genes: csp:WM42_2333 or vff:VITFI_CDS0187

8. 1-(5-Phosphoribosyl)-5-[(5-Phosphoribosylamino)Methylideneamino]Imidazole-4-Carboxamide Ketol-Isomerase (rxn20608_c), EC 5.3.1.16
   phosphoribosylformiminoaicar-phosphate ⇌ phosphoribulosylformimino-AICAR-phosphate  (cytosol)
   Genes: bfm:BP422_22365

9. GLUTAMIDOTRANS-RXN (rxn19830_c), EC 2.4.2.-, 4.1.3.-, 4.3.2.10
   phosphoribulosylformimino-AICAR-phosphate + L-Glutamine → D-erythro-imidazol-glycerol-phosphate + AICAR + L-Glutamate + H+  (cytosol)
   Genes: csp:WM42_2329 or csp:WM42_2332

10. 5-Amino-2-oxopentanoate:2-oxoglutarate aminotransferase (rxn38148_c), EC 2.6.1.9
   L-Glutamate + imidazole acetol-phosphate ⇌ 2-Oxoglutarate + L-histidinol-phosphate  (cytosol)
   Genes: csp:WM42_2325 or csp:WM42_0720 or csp:WM42_1243

11. HISTIDPHOS-RXN (rxn30698_c), EC 3.1.3.15
   L-histidinol-phosphate + H2O → L-Histidinol + Phosphate  (cytosol)
   Genes: csp:WM42_0633 or ckp:ckrop_1443

12. Histidinol dehydrogenase (rxn19896_c), EC 1.1.1.23
   NAD + L-Histidinol ⇌ NADH + H+ + L-Histidinal  (cytosol)
   Genes: csp:WM42_2324

13. Histidinal dehydrogenase (rxn19892_c), EC 1.1.1.23
   L-Histidinal + H2O + NAD ⇌ L-Histidine + NADH + 2 H+  (cytosol)
   Genes: csp:WM42_2324

14. L-Histidine Ammonia-Lyase (Urocanate-Forming) (rxn00867_c), EC 4.3.1.3
   L-Histidine → Urocanate + NH3  (cytosol)
   Genes: cstr:CBE89_08440

15. N-Formimino-L-glutamate formiminohydrolase (rxn01639_c), EC 3.5.3.8
   Formamide + L-Glutamate → N-Formimino-L-glutamate + H2O  (cytosol)
   Genes: csp:WM42_0346

16. D-erythro-1-(Imidazol-4-yl)glycerol 3-phosphate hydro-lyase (rxn30708_c), EC 4.2.1.19
   D-erythro-imidazol-glycerol-phosphate → imidazole acetol-phosphate + H2O  (cytosol)
   Genes: csp:WM42_2326